filtered-Reactions.tbl (DriesClose/Validation-PaRMMoSaHN): ubiquinol-10 biosynthesis (eukaryotic)
Organism: an organism or community that the file does not name
4 reactions and 1 gene.

1. rxn03391, EC 2.1.1.201
   S-Adenosyl-L-methionine + 2-Hexaprenyl-6-methoxy-1,4-benzoquinone → H+ + S-Adenosyl-homocysteine + 2-Hexaprenyl-3-methyl-6-methoxy-1,4-benzoquinone  (cytosol)
   Genes: EABAIN_09005
   KEGG R04983; MetaNetX MNXR109269

2. rxn03397_c0, EC 2.1.1.201
   S-Adenosyl-L-methionine + 2-Octaprenyl-6-methoxy-1,4-benzoquinone → H+ + S-Adenosyl-homocysteine + 2-Octaprenyl-3-methyl-6-methoxy-1,4-benzoquinone  (cytosol)
   Genes: EABAIN_09005
   KEGG R04990; MetaNetX MNXR105158

3. 2-Octaprenyl-6-methoxy-benzoquinol methylase, EC 2.1.1.201
   S-Adenosyl-L-methionine + 2-Octaprenyl-6-methoxy-1,4-benzoquinol → H+ + S-Adenosyl-homocysteine + 2-Octaprenyl3-methyl-6-methoxy- 1,4-benzoquinol  (cytosol)
   Genes: EABAIN_09005

4. R08774, EC 2.1.1.201
   S-Adenosyl-L-methionine + 2-Polyprenyl-6-methoxy-1,4-benzoquinone → H+ + S-Adenosyl-homocysteine + 2-Polyprenyl-3-methyl-6-methoxy-1,4-benzoquinone  (cytosol)
   Genes: EABAIN_09005